Metabolic pathways - Rhizosphaericola mali (part 1 of 7)
KEGG pathway arac01100
Organism: Rhizosphaericola mali (Prokaryotes > Bacteria > Bacteroidota > Rhizosphaericola)
Genes are placed on KEGG's reference pathway by orthology. The organism may not use every step.
Class: Pathway map

Fatty acid biosynthesis, elongation (module M00083, complete in this genome):
1. Acetyl-[acyl-carrier protein] + Malonyl-[acyl-carrier protein] <=> Acetoacetyl-[acp]. Acetyl-[acyl-carrier protein] + Malonyl-[acyl-carrier protein] <=> Acetoacetyl-[acp] + CO2 + Acyl-carrier protein (R04355, EC 2.3.1.179, 2.3.1.41). Catalysed by 3-oxoacyl-[acyl-carrier-protein] synthase I: E0W69_017020, E0W69_017025; 3-oxoacyl-[acyl-carrier-protein] synthase II: fabF (E0W69_015515), fabF (E0W69_016325).
2. Acetoacetyl-[acp] <=> (3R)-3-Hydroxybutanoyl-[acyl-carrier protein]. (3R)-3-Hydroxybutanoyl-[acyl-carrier protein] + NADP+ <=> Acetoacetyl-[acp] + NADPH + H+ (R04533, EC 1.1.1.100). Catalysed by 3-oxoacyl-[acyl-carrier protein] reductase: E0W69_000390, fabG (E0W69_002890), E0W69_003970, E0W69_019195.
3. (3R)-3-Hydroxybutanoyl-[acyl-carrier protein] <=> But-2-enoyl-[acyl-carrier protein]. (3R)-3-Hydroxybutanoyl-[acyl-carrier protein] <=> But-2-enoyl-[acyl-carrier protein] + H2O (R04428, EC 4.2.1.59). Catalysed by 3-hydroxyacyl-[acyl-carrier-protein] dehydratase: E0W69_017015; UDP-3-O-[3-hydroxymyristoyl] N-acetylglucosamine deacetylase / 3-hydroxyacyl-[acyl-carrier-protein] dehydratase: E0W69_014245.
4. But-2-enoyl-[acyl-carrier protein] <=> Butyryl-[acp]. Butyryl-[acp] + NAD+ <=> But-2-enoyl-[acyl-carrier protein] + NADH + H+ (R04429, EC 1.3.1.9). Catalysed by enoyl-[acyl-carrier protein] reductase I: E0W69_017035; enoyl-[acyl-carrier protein] reductase / trans-2-enoyl-CoA reductase (NAD+): E0W69_000590. Alternatively: Butyryl-[acp] + NADP+ <=> But-2-enoyl-[acyl-carrier protein] + NADPH + H+ (R04430, EC 1.3.1.10). Catalysed by enoyl-[acyl-carrier protein] reductase I: E0W69_017035.
5. Butyryl-[acp] + Malonyl-[acyl-carrier protein] <=> 3-Oxohexanoyl-[acp]. Butyryl-[acp] + Malonyl-[acyl-carrier protein] <=> 3-Oxohexanoyl-[acp] + CO2 + Acyl-carrier protein (R04952, EC 2.3.1.179, 2.3.1.41). Catalysed by 3-oxoacyl-[acyl-carrier-protein] synthase I: E0W69_017020, E0W69_017025; 3-oxoacyl-[acyl-carrier-protein] synthase II: fabF.
6. 3-Oxohexanoyl-[acp] <=> (3R)-3-Hydroxyhexanoyl-[acyl-carrier protein]. (3R)-3-Hydroxyhexanoyl-[acyl-carrier protein] + NADP+ <=> 3-Oxohexanoyl-[acp] + NADPH + H+ (R04953, EC 1.1.1.100). Catalysed by 3-oxoacyl-[acyl-carrier protein] reductase: E0W69_000390, fabG, E0W69_003970, E0W69_019195.
7. (3R)-3-Hydroxyhexanoyl-[acyl-carrier protein] <=> trans-Hex-2-enoyl-[acp]. (3R)-3-Hydroxyhexanoyl-[acyl-carrier protein] <=> trans-Hex-2-enoyl-[acp] + H2O (R04954, EC 4.2.1.59). Catalysed by 3-hydroxyacyl-[acyl-carrier-protein] dehydratase: E0W69_017015; UDP-3-O-[3-hydroxymyristoyl] N-acetylglucosamine deacetylase / 3-hydroxyacyl-[acyl-carrier-protein] dehydratase: E0W69_014245.
8. trans-Hex-2-enoyl-[acp] <=> Hexanoyl-[acp]. Hexanoyl-[acp] + NAD+ <=> trans-Hex-2-enoyl-[acp] + NADH + H+ (R04955, EC 1.3.1.9). Catalysed by enoyl-[acyl-carrier protein] reductase I: E0W69_017035; enoyl-[acyl-carrier protein] reductase / trans-2-enoyl-CoA reductase (NAD+): E0W69_000590. Alternatively: Hexanoyl-[acp] + NADP+ <=> trans-Hex-2-enoyl-[acp] + NADPH + H+ (R04956, EC 1.3.1.10). Catalysed by enoyl-[acyl-carrier protein] reductase I: E0W69_017035.
9. Hexanoyl-[acp] + Malonyl-[acyl-carrier protein] <=> 3-Oxooctanoyl-[acp]. Hexanoyl-[acp] + Malonyl-[acyl-carrier protein] <=> 3-Oxooctanoyl-[acp] + CO2 + Acyl-carrier protein (R04957, EC 2.3.1.179, 2.3.1.41). Catalysed by 3-oxoacyl-[acyl-carrier-protein] synthase I: E0W69_017020, E0W69_017025; 3-oxoacyl-[acyl-carrier-protein] synthase II: fabF.
10. 3-Oxooctanoyl-[acp] <=> (3R)-3-Hydroxyoctanoyl-[acyl-carrier protein]. (3R)-3-Hydroxyoctanoyl-[acyl-carrier protein] + NADP+ <=> 3-Oxooctanoyl-[acp] + NADPH + H+ (R04536, EC 1.1.1.100). Catalysed by 3-oxoacyl-[acyl-carrier protein] reductase: E0W69_000390, fabG, E0W69_003970, E0W69_019195.
11. (3R)-3-Hydroxyoctanoyl-[acyl-carrier protein] <=> trans-Oct-2-enoyl-[acp]. (3R)-3-Hydroxyoctanoyl-[acyl-carrier protein] <=> trans-Oct-2-enoyl-[acp] + H2O (R04537, EC 4.2.1.59). Catalysed by 3-hydroxyacyl-[acyl-carrier-protein] dehydratase: E0W69_017015; UDP-3-O-[3-hydroxymyristoyl] N-acetylglucosamine deacetylase / 3-hydroxyacyl-[acyl-carrier-protein] dehydratase: E0W69_014245.
12. trans-Oct-2-enoyl-[acp] <=> Octanoyl-[acp]. Octanoyl-[acp] + NAD+ <=> trans-Oct-2-enoyl-[acp] + NADH + H+ (R04958, EC 1.3.1.9). Catalysed by enoyl-[acyl-carrier protein] reductase I: E0W69_017035; enoyl-[acyl-carrier protein] reductase / trans-2-enoyl-CoA reductase (NAD+): E0W69_000590. Alternatively: Octanoyl-[acp] + NADP+ <=> trans-Oct-2-enoyl-[acp] + NADPH + H+ (R04959, EC 1.3.1.10). Catalysed by enoyl-[acyl-carrier protein] reductase I: E0W69_017035.
13. Octanoyl-[acp] + Malonyl-[acyl-carrier protein] <=> 3-Oxodecanoyl-[acp]. Octanoyl-[acp] + Malonyl-[acyl-carrier protein] <=> 3-Oxodecanoyl-[acp] + CO2 + Acyl-carrier protein (R04960, EC 2.3.1.179, 2.3.1.41). Catalysed by 3-oxoacyl-[acyl-carrier-protein] synthase I: E0W69_017020, E0W69_017025; 3-oxoacyl-[acyl-carrier-protein] synthase II: fabF.
14. 3-Oxodecanoyl-[acp] <=> (3R)-3-Hydroxydecanoyl-[acyl-carrier protein]. (3R)-3-Hydroxydecanoyl-[acyl-carrier protein] + NADP+ <=> 3-Oxodecanoyl-[acp] + NADPH (R04534, EC 1.1.1.100). Catalysed by 3-oxoacyl-[acyl-carrier protein] reductase: E0W69_000390, fabG, E0W69_003970, E0W69_019195.
15. (3R)-3-Hydroxydecanoyl-[acyl-carrier protein] <=> trans-Dec-2-enoyl-[acp]. (3R)-3-Hydroxydecanoyl-[acyl-carrier protein] <=> trans-Dec-2-enoyl-[acp] + H2O (R04535, EC 4.2.1.59). Catalysed by 3-hydroxyacyl-[acyl-carrier-protein] dehydratase: E0W69_017015; UDP-3-O-[3-hydroxymyristoyl] N-acetylglucosamine deacetylase / 3-hydroxyacyl-[acyl-carrier-protein] dehydratase: E0W69_014245.
16. trans-Dec-2-enoyl-[acp] <=> Decanoyl-[acp]. Decanoyl-[acp] + NAD+ <=> trans-Dec-2-enoyl-[acp] + NADH + H+ (R04961, EC 1.3.1.9). Catalysed by enoyl-[acyl-carrier protein] reductase I: E0W69_017035; enoyl-[acyl-carrier protein] reductase / trans-2-enoyl-CoA reductase (NAD+): E0W69_000590. Alternatively: Decanoyl-[acp] + NADP+ <=> trans-Dec-2-enoyl-[acp] + NADPH + H+ (R04962, EC 1.3.1.10). Catalysed by enoyl-[acyl-carrier protein] reductase I: E0W69_017035.
17. Decanoyl-[acp] + Malonyl-[acyl-carrier protein] <=> 3-Oxododecanoyl-[acp]. Decanoyl-[acp] + Malonyl-[acyl-carrier protein] <=> 3-Oxododecanoyl-[acp] + CO2 + Acyl-carrier protein (R04963, EC 2.3.1.179, 2.3.1.41). Catalysed by 3-oxoacyl-[acyl-carrier-protein] synthase I: E0W69_017020, E0W69_017025; 3-oxoacyl-[acyl-carrier-protein] synthase II: fabF.
18. 3-Oxododecanoyl-[acp] <=> (3R)-3-Hydroxydodecanoyl-[acyl-carrier protein]. (3R)-3-Hydroxydodecanoyl-[acyl-carrier protein] + NADP+ <=> 3-Oxododecanoyl-[acp] + NADPH + H+ (R04964, EC 1.1.1.100). Catalysed by 3-oxoacyl-[acyl-carrier protein] reductase: E0W69_000390, fabG, E0W69_003970, E0W69_019195.
19. (3R)-3-Hydroxydodecanoyl-[acyl-carrier protein] <=> trans-Dodec-2-enoyl-[acp]. (3R)-3-Hydroxydodecanoyl-[acyl-carrier protein] <=> trans-Dodec-2-enoyl-[acp] + H2O (R04965, EC 4.2.1.59). Catalysed by 3-hydroxyacyl-[acyl-carrier-protein] dehydratase: E0W69_017015; UDP-3-O-[3-hydroxymyristoyl] N-acetylglucosamine deacetylase / 3-hydroxyacyl-[acyl-carrier-protein] dehydratase: E0W69_014245.
20. trans-Dodec-2-enoyl-[acp] <=> Dodecanoyl-[acyl-carrier protein]. Dodecanoyl-[acyl-carrier protein] + NAD+ <=> trans-Dodec-2-enoyl-[acp] + NADH + H+ (R04724, EC 1.3.1.9). Catalysed by enoyl-[acyl-carrier protein] reductase I: E0W69_017035; enoyl-[acyl-carrier protein] reductase / trans-2-enoyl-CoA reductase (NAD+): E0W69_000590. Alternatively: Dodecanoyl-[acyl-carrier protein] + NADP+ <=> trans-Dodec-2-enoyl-[acp] + NADPH + H+ (R04725, EC 1.3.1.10). Catalysed by enoyl-[acyl-carrier protein] reductase I: E0W69_017035.
21. Dodecanoyl-[acyl-carrier protein] + Malonyl-[acyl-carrier protein] <=> 3-Oxotetradecanoyl-[acp]. Dodecanoyl-[acyl-carrier protein] + Malonyl-[acyl-carrier protein] <=> 3-Oxotetradecanoyl-[acp] + CO2 + Acyl-carrier protein (R04726, EC 2.3.1.179, 2.3.1.41). Catalysed by 3-oxoacyl-[acyl-carrier-protein] synthase I: E0W69_017020, E0W69_017025; 3-oxoacyl-[acyl-carrier-protein] synthase II: fabF.
22. 3-Oxotetradecanoyl-[acp] <=> (3R)-3-Hydroxytetradecanoyl-[acyl-carrier protein]. (3R)-3-Hydroxytetradecanoyl-[acyl-carrier protein] + NADP+ <=> 3-Oxotetradecanoyl-[acp] + NADPH + H+ (R04566, EC 1.1.1.100). Catalysed by 3-oxoacyl-[acyl-carrier protein] reductase: E0W69_000390, fabG, E0W69_003970, E0W69_019195.
23. (3R)-3-Hydroxytetradecanoyl-[acyl-carrier protein] <=> trans-Tetradec-2-enoyl-[acp]. (3R)-3-Hydroxytetradecanoyl-[acyl-carrier protein] <=> trans-Tetradec-2-enoyl-[acp] + H2O (R04568, EC 4.2.1.59). Catalysed by 3-hydroxyacyl-[acyl-carrier-protein] dehydratase: E0W69_017015; UDP-3-O-[3-hydroxymyristoyl] N-acetylglucosamine deacetylase / 3-hydroxyacyl-[acyl-carrier-protein] dehydratase: E0W69_014245.
24. trans-Tetradec-2-enoyl-[acp] <=> Tetradecanoyl-[acp]. Tetradecanoyl-[acp] + NAD+ <=> trans-Tetradec-2-enoyl-[acp] + NADH + H+ (R04966, EC 1.3.1.9). Catalysed by enoyl-[acyl-carrier protein] reductase I: E0W69_017035; enoyl-[acyl-carrier protein] reductase / trans-2-enoyl-CoA reductase (NAD+): E0W69_000590. Alternatively: Tetradecanoyl-[acp] + NADP+ <=> trans-Tetradec-2-enoyl-[acp] + NADPH + H+ (R04967, EC 1.3.1.10). Catalysed by enoyl-[acyl-carrier protein] reductase I: E0W69_017035.
25. Tetradecanoyl-[acp] + Malonyl-[acyl-carrier protein] <=> 3-Oxohexadecanoyl-[acp]. Tetradecanoyl-[acp] + Malonyl-[acyl-carrier protein] <=> 3-Oxohexadecanoyl-[acp] + CO2 + Acyl-carrier protein (R04968, EC 2.3.1.179, 2.3.1.41). Catalysed by 3-oxoacyl-[acyl-carrier-protein] synthase I: E0W69_017020, E0W69_017025; 3-oxoacyl-[acyl-carrier-protein] synthase II: fabF.
26. 3-Oxohexadecanoyl-[acp] <=> (3R)-3-Hydroxypalmitoyl-[acyl-carrier protein]. (3R)-3-Hydroxypalmitoyl-[acyl-carrier protein] + NADP+ <=> 3-Oxohexadecanoyl-[acp] + NADPH + H+ (R04543, EC 1.1.1.100). Catalysed by 3-oxoacyl-[acyl-carrier protein] reductase: E0W69_000390, fabG, E0W69_003970, E0W69_019195.
27. (3R)-3-Hydroxypalmitoyl-[acyl-carrier protein] <=> trans-Hexadec-2-enoyl-[acp]. (3R)-3-Hydroxypalmitoyl-[acyl-carrier protein] <=> trans-Hexadec-2-enoyl-[acp] + H2O (R04544, EC 4.2.1.59). Catalysed by 3-hydroxyacyl-[acyl-carrier-protein] dehydratase: E0W69_017015; UDP-3-O-[3-hydroxymyristoyl] N-acetylglucosamine deacetylase / 3-hydroxyacyl-[acyl-carrier-protein] dehydratase: E0W69_014245.
28. trans-Hexadec-2-enoyl-[acp] <=> Hexadecanoyl-[acp]. Hexadecanoyl-[acp] + NAD+ <=> trans-Hexadec-2-enoyl-[acp] + NADH + H+ (R04969, EC 1.3.1.9). Catalysed by enoyl-[acyl-carrier protein] reductase I: E0W69_017035; enoyl-[acyl-carrier protein] reductase / trans-2-enoyl-CoA reductase (NAD+): E0W69_000590. Alternatively: Hexadecanoyl-[acp] + NADP+ <=> trans-Hexadec-2-enoyl-[acp] + NADPH + H+ (R04970, EC 1.3.1.10). Catalysed by enoyl-[acyl-carrier protein] reductase I: E0W69_017035.

Citrate cycle (TCA cycle, Krebs cycle) (module M00009, complete in this genome):
1. Acetyl-CoA + Oxaloacetate <=> Citrate. Citrate + CoA <=> Acetyl-CoA + H2O + Oxaloacetate (R00351, EC 2.3.3.1). Catalysed by citrate synthase: E0W69_016195.
2. Citrate <=> Isocitrate. Citrate <=> cis-Aconitate + H2O (R01325, EC 4.2.1.3). Catalysed by aconitate hydratase A / 2-methylisocitrate dehydratase: E0W69_002175. Then: Isocitrate <=> cis-Aconitate + H2O (R01900, EC 4.2.1.3). Catalysed by aconitate hydratase A / 2-methylisocitrate dehydratase: E0W69_002175. Alternatively: Citrate <=> Isocitrate (R01324, EC 4.2.1.3). Catalysed by aconitate hydratase A / 2-methylisocitrate dehydratase: E0W69_002175.
3. Isocitrate <=> 2-Oxoglutarate. Isocitrate + NADP+ <=> Oxalosuccinate + NADPH + H+ (R01899, EC 1.1.1.42). Catalysed by isocitrate dehydrogenase: E0W69_008325. Then: Oxalosuccinate <=> 2-Oxoglutarate + CO2 (R00268, EC 1.1.1.42). Catalysed by isocitrate dehydrogenase: E0W69_008325. Alternatively: Isocitrate + NADP+ <=> 2-Oxoglutarate + CO2 + NADPH + H+ (R00267, EC 1.1.1.42). Catalysed by isocitrate dehydrogenase: E0W69_008325.
4. 2-Oxoglutarate + Enzyme N6-(lipoyl)lysine => [Dihydrolipoyllysine-residue succinyltransferase] S-succinyldihydrolipoyllysine. 2-Oxoglutarate + Thiamin diphosphate <=> 3-Carboxy-1-hydroxypropyl-ThPP + CO2 (R00621, EC 1.2.4.2). Catalysed by 2-oxoglutarate dehydrogenase E1 component: E0W69_015570. Then: 3-Carboxy-1-hydroxypropyl-ThPP + Enzyme N6-(lipoyl)lysine <=> [Dihydrolipoyllysine-residue succinyltransferase] S-succinyldihydrolipoyllysine + Thiamin diphosphate (R03316, EC 1.2.4.2). Catalysed by 2-oxoglutarate dehydrogenase E1 component: E0W69_015570. Alternatively: 2-Oxoglutarate + Enzyme N6-(lipoyl)lysine <=> [Dihydrolipoyllysine-residue succinyltransferase] S-succinyldihydrolipoyllysine + CO2 (R01700, EC 1.2.4.2). Catalysed by 2-oxoglutarate dehydrogenase E1 component: E0W69_015570.
5. [Dihydrolipoyllysine-residue succinyltransferase] S-succinyldihydrolipoyllysine => Succinyl-CoA + Enzyme N6-(dihydrolipoyl)lysine. Succinyl-CoA + Enzyme N6-(dihydrolipoyl)lysine <=> CoA + [Dihydrolipoyllysine-residue succinyltransferase] S-succinyldihydrolipoyllysine (R02570, EC 2.3.1.61). Catalysed by 2-oxoglutarate dehydrogenase E2 component (dihydrolipoamide succinyltransferase): E0W69_002085, odhB (E0W69_015575).
6. Enzyme N6-(dihydrolipoyl)lysine <=> Enzyme N6-(lipoyl)lysine. Enzyme N6-(dihydrolipoyl)lysine + NAD+ <=> Enzyme N6-(lipoyl)lysine + NADH + H+ (R07618, EC 1.8.1.4). Catalysed by dihydrolipoyl dehydrogenase: lpdA (E0W69_011450).
7. Succinyl-CoA <=> Succinate. ATP + Succinate + CoA <=> ADP + Orthophosphate + Succinyl-CoA (R00405, EC 6.2.1.5). Catalysed by succinyl-CoA synthetase alpha subunit: sucD (E0W69_000490); succinyl-CoA synthetase beta subunit: sucC (E0W69_010370). Alternatively: Succinyl-CoA + Acetate <=> Acetyl-CoA + Succinate (R10343, EC 2.8.3.18). Catalysed by succinyl-CoA:acetate CoA-transferase: E0W69_000270.
8. Succinate <=> Fumarate. Quinone + Succinate <=> Hydroquinone + Fumarate (R02164, EC 1.3.5.1). Catalysed by succinate dehydrogenase flavoprotein subunit: E0W69_011395; succinate dehydrogenase iron-sulfur subunit: E0W69_011390; succinate dehydrogenase cytochrome b subunit: E0W69_011400.
9. Fumarate <=> (S)-Malate. (S)-Malate <=> Fumarate + H2O (R01082, EC 4.2.1.2). Catalysed by fumarate hydratase, class II: fumC (E0W69_016450).
10. (S)-Malate <=> Oxaloacetate. (S)-Malate + Quinone <=> Oxaloacetate + Hydroquinone (R00361, EC 1.1.5.4). Catalysed by malate dehydrogenase (quinone): E0W69_017845.

Pentose phosphate pathway (Pentose phosphate cycle) (module M00004, complete in this genome):
1. beta-D-Glucose 6-phosphate <=> D-Glucono-1,5-lactone 6-phosphate. beta-D-Glucose 6-phosphate + NADP+ <=> D-Glucono-1,5-lactone 6-phosphate + NADPH + H+ (R02736, EC 1.1.1.363, 1.1.1.49). Catalysed by glucose-6-phosphate 1-dehydrogenase: zwf (E0W69_017745). Alternatively: beta-D-Glucose 6-phosphate + NAD+ <=> D-Glucono-1,5-lactone 6-phosphate + NADH + H+ (R10907, EC 1.1.1.363). Catalysed by glucose-6-phosphate 1-dehydrogenase: zwf.
2. D-Glucono-1,5-lactone 6-phosphate <=> 6-Phospho-D-gluconate. D-Glucono-1,5-lactone 6-phosphate + H2O <=> 6-Phospho-D-gluconate (R02035, EC 3.1.1.31). Catalysed by 6-phosphogluconolactonase: pgl (E0W69_017750); 6-phosphogluconolactonase: E0W69_014345.
3. 6-Phospho-D-gluconate <=> D-Ribulose 5-phosphate. 6-Phospho-D-gluconate + NADP+ <=> D-Ribulose 5-phosphate + CO2 + NADPH + H+ (R01528, EC 1.1.1.44). Catalysed by 6-phosphogluconate dehydrogenase: gndA (E0W69_017740). Alternatively: 6-Phospho-D-gluconate + NAD+ <=> D-Ribulose 5-phosphate + CO2 + NADH + H+ (R10221, EC 1.1.1.343). Catalysed by 6-phosphogluconate dehydrogenase: gndA.
4. D-Ribulose 5-phosphate <=> D-Xylulose 5-phosphate (R01529, EC 5.1.3.1). Catalysed by ribulose-phosphate 3-epimerase: E0W69_012420.
5. From the product of step 3: D-Ribulose 5-phosphate <=> D-Ribose 5-phosphate. D-Ribose 5-phosphate <=> D-Ribulose 5-phosphate (R01056, EC 5.3.1.6). Catalysed by ribose 5-phosphate isomerase A: rpiA (E0W69_015835).
6. D-Ribose 5-phosphate + D-Xylulose 5-phosphate <=> Sedoheptulose 7-phosphate + D-Glyceraldehyde 3-phosphate. Sedoheptulose 7-phosphate + D-Glyceraldehyde 3-phosphate <=> D-Ribose 5-phosphate + D-Xylulose 5-phosphate (R01641, EC 2.2.1.1). Catalysed by transketolase: E0W69_001750, E0W69_016395.
7. Sedoheptulose 7-phosphate + D-Glyceraldehyde 3-phosphate <=> D-Erythrose 4-phosphate + D-Fructose 6-phosphate (R08575, EC 2.2.1.2). Catalysed by transaldolase: fsa (E0W69_012195).
8. D-Erythrose 4-phosphate + D-Xylulose 5-phosphate <=> D-Fructose 6-phosphate + D-Glyceraldehyde 3-phosphate. D-Fructose 6-phosphate + D-Glyceraldehyde 3-phosphate <=> D-Erythrose 4-phosphate + D-Xylulose 5-phosphate (R01067, EC 2.2.1.1). Catalysed by transketolase: E0W69_001750, E0W69_016395.
9. D-Fructose 6-phosphate <=> alpha-D-Glucose 6-phosphate. alpha-D-Glucose 6-phosphate <=> D-Fructose 6-phosphate (R13199, EC 5.3.1.9). Catalysed by glucose-6-phosphate isomerase: E0W69_013870.
10. alpha-D-Glucose 6-phosphate <=> beta-D-Glucose 6-phosphate (R02739, EC 5.3.1.9). Catalysed by glucose-6-phosphate isomerase: E0W69_013870.

Valine/isoleucine biosynthesis, pyruvate => valine / 2-oxobutanoate => isoleucine (module M00019, complete in this genome):
1. Pyruvate <=> (S)-2-Acetolactate. (S)-2-Acetolactate + CO2 <=> 2 Pyruvate (R00226, EC 2.2.1.6). Catalysed by acetolactate synthase I/II/III large subunit: alsS (E0W69_010280), ilvB (E0W69_011065), E0W69_011180; acetolactate synthase I/III small subunit: ilvN (E0W69_011070).
2. (S)-2-Acetolactate <=> 3-Hydroxy-3-methyl-2-oxobutanoic acid (R05071, EC 1.1.1.86). Catalysed by ketol-acid reductoisomerase: ilvC (E0W69_011075).
3. 3-Hydroxy-3-methyl-2-oxobutanoic acid => (R)-2,3-Dihydroxy-3-methylbutanoate. (R)-2,3-Dihydroxy-3-methylbutanoate + NADP+ <=> 3-Hydroxy-3-methyl-2-oxobutanoic acid + NADPH + H+ (R04440, EC 1.1.1.86). Catalysed by ketol-acid reductoisomerase: ilvC.
* Alternative to steps 2-3: (S)-2-Acetolactate => (R)-2,3-Dihydroxy-3-methylbutanoate. (R)-2,3-Dihydroxy-3-methylbutanoate + NADP+ <=> (S)-2-Acetolactate + NADPH + H+ (R04439, EC 1.1.1.86). Catalysed by ketol-acid reductoisomerase: ilvC.
4. (R)-2,3-Dihydroxy-3-methylbutanoate <=> 3-Methyl-2-oxobutanoic acid. (R)-2,3-Dihydroxy-3-methylbutanoate <=> 3-Methyl-2-oxobutanoic acid + H2O (R04441, EC 4.2.1.9). Catalysed by dihydroxy-acid dehydratase: ilvD (E0W69_011060).
5. 3-Methyl-2-oxobutanoic acid <=> L-Valine. L-Valine + 2-Oxoglutarate <=> 3-Methyl-2-oxobutanoic acid + L-Glutamate (R01214, EC 2.6.1.42). Catalysed by branched-chain amino acid aminotransferase: E0W69_019850.
6. New starting compound: 2-Oxobutanoate <=> (S)-2-Aceto-2-hydroxybutanoate. Pyruvate + 2-Oxobutanoate <=> (S)-2-Aceto-2-hydroxybutanoate + CO2 (R08648, EC 2.2.1.6). Catalysed by acetolactate synthase I/II/III large subunit: alsS, ilvB, E0W69_011180; acetolactate synthase I/III small subunit: ilvN.
7. (S)-2-Aceto-2-hydroxybutanoate <=> (R)-3-Hydroxy-3-methyl-2-oxopentanoate (R05069, EC 1.1.1.86). Catalysed by ketol-acid reductoisomerase: ilvC.
8. (R)-3-Hydroxy-3-methyl-2-oxopentanoate => (R)-2,3-Dihydroxy-3-methylpentanoate. (R)-2,3-Dihydroxy-3-methylpentanoate + NADP+ <=> (R)-3-Hydroxy-3-methyl-2-oxopentanoate + NADPH + H+ (R05068, EC 1.1.1.86). Catalysed by ketol-acid reductoisomerase: ilvC.
9. (R)-2,3-Dihydroxy-3-methylpentanoate <=> (S)-3-Methyl-2-oxopentanoic acid. (R)-2,3-Dihydroxy-3-methylpentanoate <=> (S)-3-Methyl-2-oxopentanoic acid + H2O (R05070, EC 4.2.1.9). Catalysed by dihydroxy-acid dehydratase: ilvD.
10. (S)-3-Methyl-2-oxopentanoic acid <=> L-Isoleucine. L-Isoleucine + 2-Oxoglutarate <=> (S)-3-Methyl-2-oxopentanoic acid + L-Glutamate (R02199, EC 2.6.1.42). Catalysed by branched-chain amino acid aminotransferase: E0W69_019850.

De novo purine biosynthesis, PRPP + glutamine => IMP (module M00048, complete in this genome):
1. 5-Phospho-alpha-D-ribose 1-diphosphate + L-Glutamine <=> 5-Phosphoribosylamine. 5-Phosphoribosylamine + Diphosphate + L-Glutamate <=> L-Glutamine + 5-Phospho-alpha-D-ribose 1-diphosphate + H2O (R01072, EC 2.4.2.14). Catalysed by amidophosphoribosyltransferase: E0W69_017045.
2. 5-Phosphoribosylamine <=> 5'-Phosphoribosylglycinamide. ATP + 5-Phosphoribosylamine + Glycine <=> ADP + Orthophosphate + 5'-Phosphoribosylglycinamide (R04144, EC 6.3.4.13). Catalysed by phosphoribosylamine---glycine ligase: purD (E0W69_014910).
3. 5'-Phosphoribosylglycinamide <=> 5'-Phosphoribosyl-N-formylglycinamide. 10-Formyltetrahydrofolate + 5'-Phosphoribosylglycinamide <=> Tetrahydrofolate + 5'-Phosphoribosyl-N-formylglycinamide (R04325, EC 2.1.2.2). Catalysed by phosphoribosylglycinamide formyltransferase 1: E0W69_017940.
4. 5'-Phosphoribosyl-N-formylglycinamide <=> 2-(Formamido)-N1-(5'-phosphoribosyl)acetamidine. ATP + 5'-Phosphoribosyl-N-formylglycinamide + L-Glutamine + H2O <=> ADP + Orthophosphate + 2-(Formamido)-N1-(5'-phosphoribosyl)acetamidine + L-Glutamate (R04463, EC 6.3.5.3). Catalysed by phosphoribosylformylglycinamidine synthase: purL (E0W69_015685).
5. 2-(Formamido)-N1-(5'-phosphoribosyl)acetamidine <=> Aminoimidazole ribotide. ATP + 2-(Formamido)-N1-(5'-phosphoribosyl)acetamidine <=> ADP + Orthophosphate + Aminoimidazole ribotide (R04208, EC 6.3.3.1). Catalysed by phosphoribosylformylglycinamidine cyclo-ligase: E0W69_012650.
6. Aminoimidazole ribotide <=> 5-Carboxyamino-1-(5-phospho-D-ribosyl)imidazole. ATP + Aminoimidazole ribotide + HCO3- <=> ADP + Orthophosphate + 5-Carboxyamino-1-(5-phospho-D-ribosyl)imidazole (R07404, EC 6.3.4.18). Catalysed by 5-(carboxyamino)imidazole ribonucleotide synthase: E0W69_013505.
7. 5-Carboxyamino-1-(5-phospho-D-ribosyl)imidazole <=> 1-(5-Phospho-D-ribosyl)-5-amino-4-imidazolecarboxylate (R07405, EC 5.4.99.18). Catalysed by 5-(carboxyamino)imidazole ribonucleotide mutase: purE (E0W69_004215).
8. 1-(5-Phospho-D-ribosyl)-5-amino-4-imidazolecarboxylate <=> 1-(5'-Phosphoribosyl)-5-amino-4-(N-succinocarboxamide)-imidazole. ATP + 1-(5-Phospho-D-ribosyl)-5-amino-4-imidazolecarboxylate + L-Aspartate <=> ADP + Orthophosphate + 1-(5'-Phosphoribosyl)-5-amino-4-(N-succinocarboxamide)-imidazole (R04591, EC 6.3.2.6). Catalysed by phosphoribosylaminoimidazole-succinocarboxamide synthase: E0W69_020185.
9. 1-(5'-Phosphoribosyl)-5-amino-4-(N-succinocarboxamide)-imidazole <=> 1-(5'-Phosphoribosyl)-5-amino-4-imidazolecarboxamide. 1-(5'-Phosphoribosyl)-5-amino-4-(N-succinocarboxamide)-imidazole <=> Fumarate + 1-(5'-Phosphoribosyl)-5-amino-4-imidazolecarboxamide (R04559, EC 4.3.2.2). Catalysed by adenylosuccinate lyase: purB (E0W69_011005).
10. 1-(5'-Phosphoribosyl)-5-amino-4-imidazolecarboxamide <=> 1-(5'-Phosphoribosyl)-5-formamido-4-imidazolecarboxamide. 10-Formyltetrahydrofolate + 1-(5'-Phosphoribosyl)-5-amino-4-imidazolecarboxamide <=> Tetrahydrofolate + 1-(5'-Phosphoribosyl)-5-formamido-4-imidazolecarboxamide (R04560, EC 2.1.2.3). Catalysed by phosphoribosylaminoimidazolecarboxamide formyltransferase / IMP cyclohydrolase: purH (E0W69_019875).
11. 1-(5'-Phosphoribosyl)-5-formamido-4-imidazolecarboxamide <=> IMP. IMP + H2O <=> 1-(5'-Phosphoribosyl)-5-formamido-4-imidazolecarboxamide (R01127, EC 3.5.4.10). Catalysed by phosphoribosylaminoimidazolecarboxamide formyltransferase / IMP cyclohydrolase: purH.

Glycolysis (Embden-Meyerhof pathway), glucose => pyruvate (module M00001, complete in this genome):
1. alpha-D-Glucose <=> alpha-D-Glucose 6-phosphate. ATP + alpha-D-Glucose <=> ADP + alpha-D-Glucose 6-phosphate (R01786, EC 2.7.1.2). Catalysed by glucokinase: E0W69_000065, E0W69_004820. Alternatively: Polyphosphate + alpha-D-Glucose <=> Polyphosphate + alpha-D-Glucose 6-phosphate (R02189, EC 2.7.1.63). Catalysed by polyphosphate glucokinase: E0W69_018500.
2. alpha-D-Glucose 6-phosphate <=> D-Fructose 6-phosphate. Reaction R13199 (E0W69_013870), as in step 9 of module M00004.
3. D-Fructose 6-phosphate <=> D-Fructose 1,6-bisphosphate. ATP + D-Fructose 6-phosphate <=> ADP + D-Fructose 1,6-bisphosphate (R00756, EC 2.7.1.11). Catalysed by 6-phosphofructokinase 1: pfkA (E0W69_011635).
4. D-Fructose 1,6-bisphosphate <=> Glycerone phosphate + D-Glyceraldehyde 3-phosphate (R01068, EC 4.1.2.13). Catalysed by fructose-bisphosphate aldolase, class II: fbaA (E0W69_005725); fructose-bisphosphate aldolase, class I: E0W69_018355.
5. Glycerone phosphate <=> D-Glyceraldehyde 3-phosphate. D-Glyceraldehyde 3-phosphate <=> Glycerone phosphate (R01015, EC 5.3.1.1). Catalysed by triosephosphate isomerase (TIM): E0W69_012835.
6. D-Glyceraldehyde 3-phosphate <=> 3-Phospho-D-glyceroyl phosphate. D-Glyceraldehyde 3-phosphate + Orthophosphate + NAD+ <=> 3-Phospho-D-glyceroyl phosphate + NADH + H+ (R01061, EC 1.2.1.12). Catalysed by glyceraldehyde 3-phosphate dehydrogenase (phosphorylating): gap (E0W69_002870), gap (E0W69_018095).
7. 3-Phospho-D-glyceroyl phosphate <=> 3-Phospho-D-glycerate. ATP + 3-Phospho-D-glycerate <=> ADP + 3-Phospho-D-glyceroyl phosphate (R01512, EC 2.7.2.3). Catalysed by phosphoglycerate kinase: E0W69_012605.
8. 3-Phospho-D-glycerate <=> 2-Phospho-D-glycerate. 2-Phospho-D-glycerate <=> 3-Phospho-D-glycerate (R01518, EC 5.4.2.11, 5.4.2.12). Catalysed by 2,3-bisphosphoglycerate-dependent phosphoglycerate mutase: E0W69_010090; 2,3-bisphosphoglycerate-independent phosphoglycerate mutase: E0W69_002470.
9. 2-Phospho-D-glycerate <=> Phosphoenolpyruvate. 2-Phospho-D-glycerate <=> Phosphoenolpyruvate + H2O (R00658, EC 4.2.1.11). Catalysed by enolase 1/2/3: E0W69_003445.
10. Phosphoenolpyruvate <=> Pyruvate. ATP + Pyruvate <=> ADP + Phosphoenolpyruvate (R00200, EC 2.7.1.40). Catalysed by pyruvate kinase: pyk (E0W69_011640).

Histidine biosynthesis, PRPP => histidine (module M00026, complete in this genome):
1. 5-Phospho-alpha-D-ribose 1-diphosphate <=> 1-(5-Phospho-D-ribosyl)-ATP. 1-(5-Phospho-D-ribosyl)-ATP + Diphosphate <=> ATP + 5-Phospho-alpha-D-ribose 1-diphosphate (R01071, EC 2.4.2.17). Catalysed by ATP phosphoribosyltransferase: E0W69_000330.
2. 1-(5-Phospho-D-ribosyl)-ATP <=> Phosphoribosyl-AMP. 1-(5-Phospho-D-ribosyl)-ATP + H2O <=> Phosphoribosyl-AMP + Diphosphate (R04035, EC 3.6.1.31). Catalysed by phosphoribosyl-AMP cyclohydrolase / phosphoribosyl-ATP pyrophosphohydrolase: E0W69_001775.
3. Phosphoribosyl-AMP <=> 5-(5-Phospho-D-ribosylaminoformimino)-1-(5-phosphoribosyl)-imidazole-4-carboxamide. Phosphoribosyl-AMP + H2O <=> 5-(5-Phospho-D-ribosylaminoformimino)-1-(5-phosphoribosyl)-imidazole-4-carboxamide (R04037, EC 3.5.4.19). Catalysed by phosphoribosyl-AMP cyclohydrolase / phosphoribosyl-ATP pyrophosphohydrolase: E0W69_001775.
4. 5-(5-Phospho-D-ribosylaminoformimino)-1-(5-phosphoribosyl)-imidazole-4-carboxamide <=> N-(5'-Phospho-D-1'-ribulosylformimino)-5-amino-1-(5''-phospho-D-ribosyl)-4-imidazolecarboxamide (R04640, EC 5.3.1.16). Catalysed by phosphoribosylformimino-5-aminoimidazole carboxamide ribotide isomerase: hisA (E0W69_011250).
5. N-(5'-Phospho-D-1'-ribulosylformimino)-5-amino-1-(5''-phospho-D-ribosyl)-4-imidazolecarboxamide <=> D-erythro-1-(Imidazol-4-yl)glycerol 3-phosphate. N-(5'-Phospho-D-1'-ribulosylformimino)-5-amino-1-(5''-phospho-D-ribosyl)-4-imidazolecarboxamide + L-Glutamine <=> D-erythro-1-(Imidazol-4-yl)glycerol 3-phosphate + 1-(5'-Phosphoribosyl)-5-amino-4-imidazolecarboxamide + L-Glutamate (R04558, EC 4.3.2.10). Catalysed by imidazole glycerol-phosphate synthase subunit HisF: hisF (E0W69_001770); imidazole glycerol-phosphate synthase subunit HisH: hisH (E0W69_004615).
6. D-erythro-1-(Imidazol-4-yl)glycerol 3-phosphate <=> 3-(Imidazol-4-yl)-2-oxopropyl phosphate. D-erythro-1-(Imidazol-4-yl)glycerol 3-phosphate <=> 3-(Imidazol-4-yl)-2-oxopropyl phosphate + H2O (R03457, EC 4.2.1.19). Catalysed by imidazoleglycerol-phosphate dehydratase / histidinol-phosphatase: hisB (E0W69_004550).
7. 3-(Imidazol-4-yl)-2-oxopropyl phosphate <=> L-Histidinol phosphate. L-Histidinol phosphate + 2-Oxoglutarate <=> 3-(Imidazol-4-yl)-2-oxopropyl phosphate + L-Glutamate (R03243, EC 2.6.1.9). Catalysed by histidinol-phosphate aminotransferase: hisC (E0W69_000340), E0W69_012960.
8. L-Histidinol phosphate <=> L-Histidinol. L-Histidinol phosphate + H2O <=> L-Histidinol + Orthophosphate (R03013, EC 3.1.3.15). Catalysed by imidazoleglycerol-phosphate dehydratase / histidinol-phosphatase: hisB.
9. L-Histidinol <=> L-Histidinal. L-Histidinol + NAD+ <=> L-Histidinal + NADH + H+ (R03012, EC 1.1.1.23). Catalysed by histidinol dehydrogenase: hisD (E0W69_000335).
10. L-Histidinal <=> L-Histidine. L-Histidinal + H2O + NAD+ <=> L-Histidine + NADH + H+ (R01163, EC 1.1.1.23). Catalysed by histidinol dehydrogenase: hisD.

Heme biosynthesis, plants and bacteria, glutamate => heme (module M00121, complete in this genome):
1. L-Glutamate <=> L-Glutamyl-tRNA(Glu). tRNA(Glu) + L-Glutamate + ATP <=> L-Glutamyl-tRNA(Glu) + Diphosphate + AMP (R05578, EC 6.1.1.17). Catalysed by glutamyl-tRNA synthetase: E0W69_018575.
